Shewanella_baltica_S30_bc25_testmultiplegenomes (TheMEMOLab/SalmonMicrobialGenomeAtlas_SMGA): Histidine metabolism
Organism: Shewanella baltica
15 reactions and 16 genes.
The model file names no subsystems; reactions are grouped by the subsystem or pathway that their identifiers have in BiGG, VMH, KEGG or MetaCyc, so a group may be only a fragment of its pathway.

1. 1 5 phospho D ribosyl ATP diphosphate phospho alpha D ribosyl transferase, EC 2.4.2.17
   ATP + 5-Phospho-alpha-D-ribose 1-diphosphate → H+ + Diphosphate + 1-(5-Phosphoribosyl)-ATP  (cytosol)
   Genes: Shewanella_baltica_S30_bc25__testmultiplegenomes.RAST.CDS.2468

2. Phosphoribosyl ATP pyrophosphohydrolase, EC 3.6.1.31
   H2O + 1-(5-Phosphoribosyl)-ATP → 2 H+ + Diphosphate + 1-(5-Phosphoribosyl)-AMP  (cytosol)
   Genes: Shewanella_baltica_S30_bc25__testmultiplegenomes.RAST.CDS.2476 or Shewanella_baltica_S30_bc25__testmultiplegenomes.RAST.CDS.2477

3. 1 5 phospho D ribosyl AMP 1 6 hydrolase, EC 3.5.4.19
   H2O + 1-(5-Phosphoribosyl)-AMP ⇌ 1-(5-Phosphoribosyl)-5-[(5-phosphoribosylamino)methylideneamino]imidazole-4-carboxamide  (cytosol)
   Genes: Shewanella_baltica_S30_bc25__testmultiplegenomes.RAST.CDS.2476 or Shewanella_baltica_S30_bc25__testmultiplegenomes.RAST.CDS.2477

4. N 5 Phospho D ribosylformimino 5 amino 1 5 phospho D ribosyl 4 imidazolecarboxamide ketol isomerase, EC 5.3.1.16
   H+ + 1-(5-Phosphoribosyl)-5-[(5-phosphoribosylamino)methylideneamino]imidazole-4-carboxamide ⇌ 5-[(5-phospho-1-deoxyribulos-1-ylamino)methylideneamino]-1-(5-phosphoribosyl)imidazole-4-carboxamide  (cytosol)
   Genes: Shewanella_baltica_S30_bc25__testmultiplegenomes.RAST.CDS.2474

5. R04558, EC 2.4.2.-, 4.1.3.-, 4.3.2.10
   L-Glutamine + 5-[(5-phospho-1-deoxyribulos-1-ylamino)methylideneamino]-1-(5-phosphoribosyl)imidazole-4-carboxamide → 2 H+ + L-Glutamate + D-erythro-1-(Imidazol-4-yl)glycerol 3-phosphate + 5-Amino-1-(5-Phospho-D-ribosyl)imidazole-4-carboxamide  (cytosol)
   Genes: Shewanella_baltica_S30_bc25__testmultiplegenomes.RAST.CDS.2473 or Shewanella_baltica_S30_bc25__testmultiplegenomes.RAST.CDS.2475

6. D erythro 1 Imidazol 4 ylglycerol 3 phosphate hydro lyase, EC 4.2.1.19
   D-erythro-1-(Imidazol-4-yl)glycerol 3-phosphate → H2O + 3-(Imidazol-4-yl)-2-oxopropyl phosphate  (cytosol)
   Genes: Shewanella_baltica_S30_bc25__testmultiplegenomes.RAST.CDS.2471 or Shewanella_baltica_S30_bc25__testmultiplegenomes.RAST.CDS.2472

7. 5 Amino 2 oxopentanoate 2 oxoglutarate aminotransferase, EC 2.6.1.9
   2-Oxoglutarate + L-Histidinol phosphate ⇌ L-Glutamate + 3-(Imidazol-4-yl)-2-oxopropyl phosphate  (cytosol)
   Genes: Shewanella_baltica_S30_bc25__testmultiplegenomes.RAST.CDS.2470

8. N Formimino L glutamate formiminohydrolase, EC 3.5.3.8
   L-Glutamate + Formamide → H2O + N-Formimidoyl-L-glutamate  (cytosol)
   Genes: Shewanella_baltica_S30_bc25__testmultiplegenomes.RAST.CDS.4151

9. 4 imidazolone 5 propanoate amidohydrolase, EC 3.5.2.7
   H2O + H+ + 4-Imidazolone-5-propanoate → N-Formimidoyl-L-glutamate  (cytosol)
   Genes: Shewanella_baltica_S30_bc25__testmultiplegenomes.RAST.CDS.106

10. 4 5 Dihydro 4 oxo 5 imidazolepropanoate hydro lyase, EC 4.2.1.49
   H+ + 4-Imidazolone-5-propanoate ⇌ H2O + Urocanate  (cytosol)
   Genes: Shewanella_baltica_S30_bc25__testmultiplegenomes.RAST.CDS.108

11. L Histidinol phosphate phosphohydrolase, EC 3.1.3.15
   H2O + L-Histidinol phosphate → Phosphate + L-Histidinol  (cytosol)
   Genes: Shewanella_baltica_S30_bc25__testmultiplegenomes.RAST.CDS.2471 or Shewanella_baltica_S30_bc25__testmultiplegenomes.RAST.CDS.2472

12. L Histidinol NAD plus oxidoreductase, EC 1.1.1.23
   NAD+ + L-Histidinol ⇌ H+ + NADH + histl_L  (cytosol)
   Genes: Shewanella_baltica_S30_bc25__testmultiplegenomes.RAST.CDS.2469

13. L histidinal NAD plus oxidoreductase, EC 1.1.1.23
   H2O + NAD+ + histl_L → 2 H+ + NADH + L-Histidine  (cytosol)
   Genes: Shewanella_baltica_S30_bc25__testmultiplegenomes.RAST.CDS.2469

14. L histidine ammonia lyase urocanate forming, EC 4.3.1.3
   L-Histidine → Ammonium + Urocanate  (cytosol)
   Genes: Shewanella_baltica_S30_bc25__testmultiplegenomes.RAST.CDS.109

15. Imidazole acetaldehyde NAD plus oxidoreductase, EC 1.2.1.3
   H2O + NAD+ + Imidazole-4-acetaldehyde → 2 H+ + NADH + Imidazole-4-acetate  (cytosol)
   Genes: Shewanella_baltica_S30_bc25__testmultiplegenomes.RAST.CDS.3556 or Shewanella_baltica_S30_bc25__testmultiplegenomes.RAST.CDS.4345

Genes: Shewanella_baltica_S30_bc25__testmultiplegenomes.RAST.CDS.2468, Shewanella_baltica_S30_bc25__testmultiplegenomes.RAST.CDS.2469, Shewanella_baltica_S30_bc25__testmultiplegenomes.RAST.CDS.109, Shewanella_baltica_S30_bc25__testmultiplegenomes.RAST.CDS.4151, Shewanella_baltica_S30_bc25__testmultiplegenomes.RAST.CDS.106, Shewanella_baltica_S30_bc25__testmultiplegenomes.RAST.CDS.108, Shewanella_baltica_S30_bc25__testmultiplegenomes.RAST.CDS.2471, Shewanella_baltica_S30_bc25__testmultiplegenomes.RAST.CDS.2472, Shewanella_baltica_S30_bc25__testmultiplegenomes.RAST.CDS.2470, Shewanella_baltica_S30_bc25__testmultiplegenomes.RAST.CDS.2476, Shewanella_baltica_S30_bc25__testmultiplegenomes.RAST.CDS.2477, Shewanella_baltica_S30_bc25__testmultiplegenomes.RAST.CDS.3556, Shewanella_baltica_S30_bc25__testmultiplegenomes.RAST.CDS.4345, Shewanella_baltica_S30_bc25__testmultiplegenomes.RAST.CDS.2473, Shewanella_baltica_S30_bc25__testmultiplegenomes.RAST.CDS.2475, Shewanella_baltica_S30_bc25__testmultiplegenomes.RAST.CDS.2474